One subsystem of AGORA 1.03 Vibrio fluvialis 560, a genome-scale metabolic model of Vibrio fluvialis 560: 7 reactions and 7 genes.

reaction | equation | compartment | EC | gene rule | PMID
(S)-3-Hydroxybutanoyl-coa[c] 3-epimerase | (S)-3-hydroxybutanoyl-CoA(4-) <=> (R)-3-hydroxybutanoyl-CoA(4-) | cytosol | - | ((g.244760.CDS.2509)) or ((g.244760.CDS.2509)) | -
Acetyl-CoA:acetoacetyl-CoA transferase, reversible | Acetoacetyl-CoA + acetate <=> acetoacetate + Acetyl-CoA | cytosol | - | g.244760.CDS.1182 | -
(R)-3-Hydroxybutanoate:NAD+ oxidoreductase | (R)-3-hydroxybutyrate + NAD+ <=> acetoacetate + H+ + NADH | cytosol | 1.1.1.30 | g.244760.CDS.2205 | -
Acetyl-CoA:butyrate-CoA transferase, reversible | acetate + Butanoyl-CoA <=> Acetyl-CoA + butyrate | cytosol | - | g.244760.CDS.1182 | -
Hydroxymethylglutaryl-CoA lyase | Hydroxymethylglutaryl-CoA => acetoacetate + Acetyl-CoA | cytosol | 4.1.3.4 | g.244760.CDS.1201 | -
acyl-CoA dehydrogenase (butanoyl-CoA) | crotonoyl-CoA(4-) + H+ + NADH <=> Butanoyl-CoA + NAD+ | cytosol | 1.3.1.44, 1.3.1.9, 1.3.99.2 | g.244760.CDS.1411 or g.244760.CDS.155 | -
acyl-CoA dehydrogenase (butanoyl-CoA) | Butanoyl-CoA + FAD => crotonoyl-CoA(4-) + FADH2 | cytosol | - | g.244760.CDS.1077 | -

Genes: g.244760.CDS.2509, g.244760.CDS.1182, g.244760.CDS.1411, g.244760.CDS.155, g.244760.CDS.1077, g.244760.CDS.2205, g.244760.CDS.1201

Subsystem: Butanoate metabolism